Alanine and Aspartate Metabolism in an organism or community that the file does not name
Subsystem of ModelinRefCondition_cbp_c (bgoli/cbmpy-dev), a genome-scale metabolic model of an organism or community that the file does not name. It holds 6 reactions.
The model file names no subsystems; reactions are grouped by the subsystem or pathway that their identifiers have in BiGG, VMH, KEGG or MetaCyc, so a group may be only a fragment of its pathway.

reaction | equation | compartment | EC | gene rule | PMID
ALAR: alanine racemase | L-Alanine ⇌ D-Alanine | cytosol | 5.1.1.1 | - | -
ASADi: aspartate-semialdehyde dehydrogenase, irreversible | H+ + NADPH + 4-Phospho-L-aspartate → NADP+ + Phosphate + L-Aspartate 4-semialdehyde | cytosol | - | - | -
ASNN: L-asparaginase | H2O + L-Asparagine → L-Aspartate + Ammonium | cytosol | 3.5.1.1, 3.5.1.38, 3.5.5.4 | - | -
ASPTA: aspartate transaminase | 2-Oxoglutarate + L-Aspartate ⇌ L-Glutamate + Oxaloacetate | cytosol | 2.6.1.1 | - | -
ASPO1: L-aspartate oxidase | L-Aspartate + H2O + O2 → Ammonium + Oxaloacetate + Hydrogen peroxide | cytosol | 1.4.3.16, 1.4.3.2 | - | -
ASNS1: asparagine synthase (glutamine-hydrolysing) | ATP + H2O + L-Glutamine + L-Aspartate → H+ + Diphosphate + L-Glutamate + AMP + L-Asparagine | cytosol | 6.3.5.4 | - | -